A KEGG organism pathway
Organism: Campylobacter lari NCTC 11845 (Prokaryotes > Bacteria > Campylobacterota > Campylobacter)
Genes are placed on KEGG's reference pathway by orthology. The organism may not use every step.

Genes
* rpoB (UPTC3659_0469): DNA-directed RNA polymerase, beta subunit [K03043; EC 2.7.7.6]
* rpoC (UPTC3659_0470): DNA-directed RNA polymerase, beta' subunit [K03046; EC 2.7.7.6]
* rpoA (UPTC3659_0114): DNA-directed RNA polymerase, alpha subunit [K03040; EC 2.7.7.6]
* rpoZ (UPTC3659_0710): DNA-directed RNA polymerase, omega subunit [K03060; EC 2.7.7.6]

Name of this pathway: RNA polymerase - Campylobacter lari NCTC 11845
KEGG pathway cln03020
Class: Genetic Information Processing > Transcription
